SRR9205599.asm1 (Gibbons-Lab/2021_microbiome_course_data): Anaplerotic Reactions
Organism: an organism or community that the file does not name
5 reactions and 5 genes.
The model file names no subsystems; reactions are grouped by the subsystem or pathway that their identifiers have in BiGG, VMH, KEGG or MetaCyc, so a group may be only a fragment of its pathway.

- L-Malate + Nicotinamide adenine dinucleotide => CO2 + Nicotinamide adenine dinucleotide - reduced + Pyruvate in the cytosol. Malic enzyme (NAD) (EC 1.1.1.38, 1.1.1.39), encoded by k141_125_93.
- L-Malate + Nicotinamide adenine dinucleotide phosphate => CO2 + Nicotinamide adenine dinucleotide phosphate - reduced + Pyruvate in the cytosol. Malic enzyme (NADP) (EC 1.1.1.40), encoded by k141_125_93.
- H2O + Diphosphate => H+ + 2 Phosphate in the cytosol. Inorganic diphosphatase (EC 3.6.1.1), encoded by k141_126_35 or k141_36_16 or k141_81_45.
- H2O + Inorganic triphosphate => H+ + Phosphate + Diphosphate in the cytosol. Inorganic triphosphatase (EC 3.6.1.25), encoded by k141_36_16.
- ATP + Oxaloacetate => ADP + CO2 + Phosphoenolpyruvate in the cytosol. Phosphoenolpyruvate carboxykinase (EC 4.1.1.49), encoded by k141_102_29.